Generated by homology with MetaCyc database (JunGeng/Microbiota-D3): UDP-N-acetyl-D-glucosamine biosynthesis II
Organism: Veillonella sp. oral taxon 158 str. F0412
3 reactions and 3 genes.

reaction | equation | compartment | EC | gene rule | PMID
phosphohexose isomerase;phosphoglucose isomerase;glucose-6-phosphate isomerase;Glucose-6-phosphate isomerase;glucose 6-phosphate isomerase | D-glucose-6-phosphate <-> beta-D-fructofuranose 6-phosphate | system | 5.3.1.9 | WP_009372081.1 | -
glutamine:fructose-6-phosphate amidotransferase;D-glucosamine-6-phosphate synthase;glutaminemdashfructose-6-phosphate transaminase;glucosamine:fructose-6-phosphate aminotransferase;L-glutaminemdashD-fructose-6-phosphate aminotransferase;glucosamine-fructose-6-phosphate aminotransferase | beta-D-fructofuranose 6-phosphate + L-glutamine <-> D-Glucosamine phosphate + L-glutamate | system | 2.6.1.16 | WP_009351963.1 | -
UDP-N-acetylglucosamine pyrophosphorylase;N-acetylglucosamine-1-phosphate uridylyltransferase;N-acetylglucosamine-1-phosphate uridyltransferase;UDP-N-acetylglucosamine diphosphorylase | N-acetyl-alpha-D-glucosamine 1-phosphate + H+ + UTP -> diphosphate + UDP-N-acetyl-alpha-D-glucosamine | system | 2.7.7.23 | WP_009351409.1 | -

Genes: WP_009351963.1, WP_009372081.1, WP_009351409.1